One subsystem of AGORA2 Salmonella enterica subsp enterica serovar Paratyphi A str JX05 19, a genome-scale metabolic model of Salmonella enterica subsp enterica serovar Paratyphi A str JX05 19, version 2.01: 13 reactions and 14 genes.

1. 4-amino-5-hydroxymethyl-2-methylpyrimidine synthetase
   5-amino-1-(5-phospho-D-ribosyl)imidazole + Water -> 4-Amino-5-hydroxymethyl-2-methylpyrimidine + glycolaldehyde + 0.5 O2 + hydrogenphosphate  (cytosol)
   Genes: JXSPA_RS25030

2. hydroxymethylpyrimidine kinase (ATP), EC 2.7.1.49
   4-Amino-5-hydroxymethyl-2-methylpyrimidine + ATP -> 4-Amino-2-methyl-5-phosphomethylpyrimidine + ADP + proton  (cytosol)
   Genes: JXSPA_RS10105

3. phosphomethylpyrimidine kinase, EC 2.7.4.7
   4-Amino-2-methyl-5-phosphomethylpyrimidine + ATP -> 2-Methyl-4-amino-5-hydroxymethylpyrimidine diphosphate + ADP  (cytosol)
   Genes: 1072570.3.682_18.peg

4. thiamine-phosphate diphosphorylase, EC 2.5.1.3
   2-Methyl-4-amino-5-hydroxymethylpyrimidine diphosphate + 4-Methyl-5-(2-phosphoethyl)-thiazole + proton -> Diphosphate + Thiamin monophosphate  (cytosol)
   Genes: JXSPA_RS25025

5. thiamine-phosphate kinase, EC 2.7.4.16
   ATP + Thiamin monophosphate -> ADP + Thiamine diphosphate  (cytosol)
   Genes: JXSPA_RS17270

6. Thiamine-phosphate diphosphorylase
   2-Methyl-4-amino-5-hydroxymethylpyrimidine diphosphate + 4-Methyl-5-[2-(phosphonooxy)ethyl]-1,3-thiazole-2-carboxylate + 2 proton <-> Carbon dioxide + Diphosphate + Thiamin monophosphate  (cytosol)
   Genes: 1072570.3.4217_5.peg

7. 4-amino-2-methyl-5-phosphomethylpyrimidine synthetase
   5-amino-1-(5-phospho-D-ribosyl)imidazole + Water + Nicotinamide adenine dinucleotide -> 4-Amino-2-methyl-5-phosphomethylpyrimidine + 2 Formate + 3 proton + Nicotinamide adenine dinucleotide - reduced  (cytosol)

8. 4-amino-2-methyl-5-phosphomethylpyrimidine synthetase
   5-amino-1-(5-phospho-D-ribosyl)imidazole + S-Adenosyl-L-methionine -> 4-Amino-2-methyl-5-phosphomethylpyrimidine + carbon monoxide + 5-Deoxyadenosine + Formate + 2 proton + L-methionine  (cytosol)
   Genes: 1072570.3.4218_16.peg

9. hydroxyethylthiazole kinase, EC 2.7.1.50
   4-Methyl-5-(2-hydroxyethyl)-thiazole + ATP -> 4-Methyl-5-(2-phosphoethyl)-thiazole + ADP + proton  (cytosol)
   Genes: JXSPA_RS10100

10. tRNA uracil 4-sulfurtransferase
   Adenylyl-[ThiS protein] + S-sulfanylcysteine-[IscS protein] + Nicotinamide adenine dinucleotide phosphate - reduced <-> AMP + HS-[IscS protein] + Nicotinamide adenine dinucleotide phosphate + Thiocarboxy-[ThiS protein]  (cytosol)
   Genes: 1072570.3.2375_21.peg

11. Thiazole synthase
   1-deoxy-D-xylulose 5-phosphate + Iminoglycine + Thiocarboxy-[ThiS protein] <-> 2-[(2R,5Z)-2-Carboxy-4-methylthiazol-5(2H)-ylidene]ethyl phosphate + 2 Water + proton + [ThiS protein]  (cytosol)
   Genes: 1072570.3.4214.peg

12. thiazole phosphate synthesis
   ATP + L-cysteine + 1-deoxy-D-xylulose 5-phosphate + L-tyrosine -> 4-Hydroxy-benzyl alcohol + 4-Methyl-5-(2-phosphoethyl)-thiazole + L-alanine + AMP + Carbon dioxide + Water + proton + Diphosphate  (cytosol)
   Genes: unknown genes and JXSPA_RS25015 and JXSPA_RS25010 and JXSPA_RS25020 and unknown gene

13. thiamine kinase, EC 2.7.1.89
   ATP + Thiamin -> ADP + proton + Thiamin monophosphate  (cytosol)
   Genes: JXSPA_RS14245

Genes: JXSPA_RS25030, 1072570.3.4218_16.peg, 1072570.3.4214.peg, JXSPA_RS10100, JXSPA_RS10105, 1072570.3.682_18.peg, 1072570.3.2375_21.peg, JXSPA_RS25015, JXSPA_RS25010, JXSPA_RS25020, JXSPA_RS14245, JXSPA_RS17270, JXSPA_RS25025, 1072570.3.4217_5.peg

Subsystem: Thiamine metabolism